# Phenylalanine, tyrosine and tryptophan biosynthesis - Candidatus Portiera aleyrodidarum TV
KEGG pathway pld00400
Organism: Candidatus Portiera aleyrodidarum TV (Prokaryotes > Bacteria > other Gammaproteobacteria > Portiera)
The steps and any description are KEGG's general ones. This genome's genes are matched to them by orthology.
Class: Metabolism > Amino acid metabolism

## Shikimate pathway, phosphoenolpyruvate + erythrose-4P => chorismate (module M00022, complete in this genome)
(1) Phosphoenolpyruvate + D-Erythrose 4-phosphate => 2-Dehydro-3-deoxy-D-arabino-heptonate 7-phosphate. Phosphoenolpyruvate + D-Erythrose 4-phosphate + H2O <=> 2-Dehydro-3-deoxy-D-arabino-heptonate 7-phosphate + Orthophosphate (R01826, EC 2.5.1.54). Catalysed by 3-deoxy-7-phosphoheptulonate synthase: aroF (PalTV_027).
(2) 2-Dehydro-3-deoxy-D-arabino-heptonate 7-phosphate => 3-Dehydroquinate. 2-Dehydro-3-deoxy-D-arabino-heptonate 7-phosphate <=> 3-Dehydroquinate + Orthophosphate (R03083, EC 4.2.3.4). Catalysed by 3-dehydroquinate synthase: aroB (PalTV_033).
(3) 3-Dehydroquinate <=> 3-Dehydroshikimate. 3-Dehydroquinate <=> 3-Dehydroshikimate + H2O (R03084, EC 4.2.1.10). Catalysed by 3-dehydroquinate dehydratase II: aroQ (PalTV_220).
(4) 3-Dehydroshikimate <=> Shikimate. Shikimate + NADP+ <=> 3-Dehydroshikimate + NADPH + H+ (R02413, EC 1.1.1.25). Catalysed by shikimate dehydrogenase: aroE (PalTV_213).
(5) Shikimate => Shikimate 3-phosphate. ATP + Shikimate <=> ADP + Shikimate 3-phosphate (R02412, EC 2.7.1.71). Catalysed by shikimate kinase: aroK (PalTV_032).
(6) Shikimate 3-phosphate <=> 5-O-(1-Carboxyvinyl)-3-phosphoshikimate. Phosphoenolpyruvate + Shikimate 3-phosphate <=> Orthophosphate + 5-O-(1-Carboxyvinyl)-3-phosphoshikimate (R03460, EC 2.5.1.19). Catalysed by 3-phosphoshikimate 1-carboxyvinyltransferase: aroA (PalTV_253).
(7) 5-O-(1-Carboxyvinyl)-3-phosphoshikimate => Chorismate. 5-O-(1-Carboxyvinyl)-3-phosphoshikimate <=> Chorismate + Orthophosphate (R01714, EC 4.2.3.5). Catalysed by chorismate synthase: aroC (PalTV_042).

## Tryptophan biosynthesis, chorismate => tryptophan (module M00023, complete in this genome)
(1) Chorismate => Anthranilate. Chorismate + Ammonia <=> Anthranilate + Pyruvate + H2O (R00985, EC 4.1.3.27). Catalysed by anthranilate synthase component I: trpE (PalTV_240); anthranilate synthase component II: trpG (PalTV_239). Alternatively: Chorismate + L-Glutamine <=> Anthranilate + Pyruvate + L-Glutamate (R00986, EC 4.1.3.27). Catalysed by anthranilate synthase component I: trpE; anthranilate synthase component II: trpG.
(2) Anthranilate <=> N-(5-Phospho-D-ribosyl)anthranilate. N-(5-Phospho-D-ribosyl)anthranilate + Diphosphate <=> Anthranilate + 5-Phospho-alpha-D-ribose 1-diphosphate (R01073, EC 2.4.2.18). Catalysed by anthranilate phosphoribosyltransferase: trpD (PalTV_238).
(3) N-(5-Phospho-D-ribosyl)anthranilate <=> 1-(2-Carboxyphenylamino)-1-deoxy-D-ribulose 5-phosphate (R03509, EC 5.3.1.24). Catalysed by phosphoribosylanthranilate isomerase: trpF (PalTV_048).
(4) 1-(2-Carboxyphenylamino)-1-deoxy-D-ribulose 5-phosphate <=> Indoleglycerol phosphate. 1-(2-Carboxyphenylamino)-1-deoxy-D-ribulose 5-phosphate <=> Indoleglycerol phosphate + CO2 + H2O (R03508, EC 4.1.1.48). Catalysed by indole-3-glycerol phosphate synthase: trpC (PalTV_237).
(5) Indoleglycerol phosphate <=> L-Tryptophan. L-Serine + Indoleglycerol phosphate <=> L-Tryptophan + D-Glyceraldehyde 3-phosphate + H2O (R02722, EC 4.2.1.20). Catalysed by tryptophan synthase alpha chain: trpA (PalTV_070); tryptophan synthase beta chain: trpB (PalTV_071).

## Further reactions
  Chorismate <=> Prephenate (R01715, EC 5.4.99.5). Catalysed by chorismate mutase / prephenate dehydratase: pheA (PalTV_254).
  Prephenate => Phenylpyruvate. Prephenate <=> Phenylpyruvate + H2O + CO2 (R01373, EC 4.2.1.51). Catalysed by chorismate mutase / prephenate dehydratase: pheA.
  Phenylpyruvate <=> L-Phenylalanine. L-Phenylalanine + 2-Oxoglutarate <=> Phenylpyruvate + L-Glutamate (R00694, EC 2.6.1.9). Catalysed by histidinol-phosphate aminotransferase: hisC (PalTV_298).
  3-(4-Hydroxyphenyl)pyruvate <=> L-Tyrosine. L-Tyrosine + 2-Oxoglutarate <=> 3-(4-Hydroxyphenyl)pyruvate + L-Glutamate (R00734, EC 2.6.1.9). Catalysed by histidinol-phosphate aminotransferase: hisC.
  L-Arogenate => L-Phenylalanine. L-Arogenate <=> L-Phenylalanine + H2O + CO2 (R00691, EC 4.2.1.51). Catalysed by chorismate mutase / prephenate dehydratase: pheA.
  Indoleglycerol phosphate <=> Indole. Indoleglycerol phosphate <=> Indole + D-Glyceraldehyde 3-phosphate (R02340, EC 4.2.1.20). Catalysed by tryptophan synthase alpha chain: trpA; tryptophan synthase beta chain: trpB.
  Indole => L-Tryptophan. L-Serine + Indole <=> L-Tryptophan + H2O (R00674, EC 4.2.1.20). Catalysed by tryptophan synthase alpha chain: trpA; tryptophan synthase beta chain: trpB.

## Modules complete in this genome
  Shikimate pathway, phosphoenolpyruvate + erythrose-4P => chorismate (M00022)
  Tryptophan biosynthesis, chorismate => tryptophan (M00023)
